ModelinRefCondition_sqdg183_9_12_15_c (bgoli/cbmpy-dev): Sulfolipid Biosynthesis
Organism: an organism or community that the file does not name
10 reactions.
The model file names no subsystems; reactions are grouped by the subsystem or pathway that their identifiers have in BiGG, VMH, KEGG or MetaCyc, so a group may be only a fragment of its pathway.

1. UDP-6-sulfo-6-deoxyglucose sulfohydrolase, EC 3.13.1.1
   H+ + UDPglucose + Sulfite -> H2O + UDP-6-sulfoquinovose  (cytosol)

2. sulfoquinovosyltransferase  (n-C18_2)
   H2O + 1,2-Diacyl-sn-glycerol (dioctadec-9-12-dienoyl, n-C18_2) + UDP-6-sulfoquinovose -> H+ + UDP + Sulfoquinovosyldiacylglycerol (n-C18_2)  (cytosol)

3. sulfoquinovosyltransferase  (n-C18_0)
   H2O + 1,2-Diacyl-sn-glycerol (dioctadecanoyl, n-C18_0) + UDP-6-sulfoquinovose -> H+ + UDP + Sulfoquinovosyldiacylglycerol (n-C18_0)  (cytosol)

4. sulfoquinovosyltransferase  (n-C18_1)
   H2O + 1,2-Diacyl-sn-glycerol (dioctadec-9-enoyl, n-C18_1) + UDP-6-sulfoquinovose -> H+ + UDP + Sulfoquinovosyldiacylglycerol (n-C18_1)  (cytosol)

5. sulfoquinovosyltransferase  (n-C18_4)
   H2O + 1,2-Diacyl-sn-glycerol (dioctadec-6-9-12-15-tetraenoyl, n-C18_4) + UDP-6-sulfoquinovose -> H+ + UDP + Sulfoquinovosyldiacylglycerol (n-C18_4)  (cytosol)

6. sulfoquinovosyltransferase  (n-C18_3)
   H2O + 1,2-Diacyl-sn-glycerol (dioctadec-9-12-15-trienoyl, n-C18_3) + UDP-6-sulfoquinovose -> H+ + UDP + Sulfoquinovosyldiacylglycerol (n-C18_3)  (cytosol)

7. sulfoquinovosyltransferase  (n-C16_1)
   H2O + 1,2-Diacyl-sn-glycerol (dihexadec-9-enoyl, n-C16_1) + UDP-6-sulfoquinovose -> H+ + UDP + Sulfoquinovosyldiacylglycerol (n-C16_1)  (cytosol)

8. sulfoquinovosyltransferase  (n-C16_0)
   H2O + 1,2-Diacyl-sn-glycerol (dihexadecanoyl, n-C16_0) + UDP-6-sulfoquinovose -> H+ + UDP + Sulfoquinovosyldiacylglycerol (n-C16_0)  (cytosol)

9. sulfoquinovosyltransferase  (n-C18_1)
   H2O + 1,2-Diacyl-sn-glycerol (dioctadec-11-enoyl, n-C18_1) + UDP-6-sulfoquinovose -> H+ + UDP + Sulfoquinovosyldiacylglycerol (n-C18_1)  (cytosol)

10. sulfoquinovosyltransferase  (n-C18_3)
   H2O + 1,2-Diacyl-sn-glycerol (dioctadec-6-9-12-trienoyl, n-C18_3) + UDP-6-sulfoquinovose -> H+ + UDP + Sulfoquinovosyldiacylglycerol (n-C18_3)  (cytosol)